Glycine, serine and threonine metabolism in Coriobacterium glomerans PW2
Subsystem of KBase model GCF_000195315.1, a genome-scale metabolic model of Coriobacterium glomerans PW2. It holds 9 reactions and 8 genes.
The model file names no subsystems; reactions are grouped by the subsystem or pathway that their identifiers have in BiGG, VMH, KEGG or MetaCyc, so a group may be only a fragment of its pathway.

reaction | equation | compartment | EC | gene rule | PMID
rxn00165_c0: L-serine ammonia-lyase | L-Serine <-> NH3 + Pyruvate | cytosol | 4.2.1.13, 4.3.1.17, 4.3.1.19 | CORGL_RS05525 | -
rxn01102_c0: ATP:(R)-glycerate 3-phosphotransferase | ATP + Glycerate <-> ADP + H+ + 3-Phosphoglycerate | cytosol | 2.7.1.31 | CORGL_RS06875 | -
rxn01101_c0: 3-Phospho-D-glycerate:NAD+ 2-oxidoreductase | NAD + 3-Phosphoglycerate <-> NADH + H+ + 3-Phosphonooxypyruvate | cytosol | 1.1.1.95 | CORGL_RS07950 and CORGL_RS03535 and CORGL_RS01995 and CORGL_RS01685 and CORGL_RS06525 and CORGL_RS08440 | -
rxn01964_c0: L-serine hydro-lyase [adding 1-C-(indol-3-yl)glycerol 3-phosphate; L-tryptophan and glyceraldehyde-3-phosphate-forming] | L-Serine + Indoleglycerol phosphate -> H2O + L-Tryptophan + Glyceraldehyde3-phosphate | cytosol | 4.2.1.20 | - | -
rxn00599_c0: Succinyl-CoA:glycine C-succinyl-transferase(decarboxylating) | Glycine + H+ + Succinyl-CoA -> CoA + CO2 + 5-Aminolevulinate | cytosol | 2.3.1.37 | - | -
rxn00541_c0: L-threonine acetaldehyde-lyase (glycine-forming) | Glycine + Acetaldehyde -> L-Threonine | cytosol | 4.1.2.5 | - | -
rxn00737_c0: L-threonine ammonia-lyase (2-oxobutanoate-forming) | L-Threonine -> NH3 + 2-Oxobutyrate | cytosol | 4.3.1.19 | - | -
rxn00337_c0: ATP:L-aspartate 4-phosphotransferase | ATP + L-Aspartate -> ADP + 4-Phospho-L-aspartate | cytosol | 2.7.2.4 | - | -
rxn01643_c0: L-Aspartate-4-semialdehyde:NADP+ oxidoreductase (phosphorylating) | NADPH + H+ + 4-Phospho-L-aspartate -> NADP + Phosphate + L-Aspartate4-semialdehyde | cytosol | 1.2.1.11 | - | -

Genes: CORGL_RS05525, CORGL_RS06875, CORGL_RS07950, CORGL_RS03535, CORGL_RS01995, CORGL_RS01685, CORGL_RS06525, CORGL_RS08440